AGORA2 Streptococcus agalactiae str Gottschalk 998A: Folate metabolism
Organism: Streptococcus agalactiae str Gottschalk 998A
28 reactions and 27 genes.

- chorismate + L-glutamine -> 4-amino-4-deoxychorismate + L-glutamate in the cytosol. 4-amino-4-deoxychorismate synthase (EC 2.6.1.85), encoded by 1105241.3.1553_21.peg or 1105241.3.865_22.peg. MetaNetX MNXR30623.
- 4-amino-4-deoxychorismate -> 4-Aminobenzoate + H+ + Pyruvate in the cytosol. 4-aminobenzoate synthase (EC 4.1.3.38), encoded by 1105241.3.865_22.peg. MetaNetX MNXR467.
- 2-Amino-4-hydroxy-6-hydroxymethyl-7,8-dihydropteridine + 4-Aminobenzoate -> Dihydropteroate + H2O in the cytosol. dihydropteroate synthase (EC 2.5.1.15), encoded by (SAG0215_RS120315 or folP) or aroA. MetaNetX MNXR1587.
- ATP + Dihydropteroate + L-glutamate -> ADP + 7,8-Dihydrofolate + H+ + phosphate in the cytosol. dihydrofolate synthase (EC 6.3.2.12), encoded by 1105241.3.242_11_19.peg. MetaNetX MNXR32670.
- 7,8-Dihydrofolate + NADP+ <-> Folate + NADPH in the cytosol. dihydrofolate reductase (EC 1.5.1.3), encoded by SAG0215_RS116250 or WP_000358401.1 or QOR44_RS06445. MetaNetX MNXR2269.
- 7,8-Dihydrofolate + H+ + NADPH <-> NADP+ + 5,6,7,8-Tetrahydrofolate in the cytosol. Dihydrofolate Reductase (EC 1.5.1.3), encoded by 1105241.3.1065_12.peg. Rhea 15012; KEGG R00939; MetaNetX MNXR97401.
- 5-formyltetrahydrofolate(2-) + L-glutamate <-> H+ + N-Formyl-L-glutamate + 5,6,7,8-Tetrahydrofolate in the cytosol. 5-Formyltetrahydrofolate:L-glutamate N-formiminotransferase, encoded by SAG0215_RS113675 or fmt.
- ATP + L-glutamate + 5,6,7,8-Tetrahydrofolate -> ADP + H+ + phosphate + Tetrahydrofolyl-[Glu](2) in the cytosol. TetrahydrofolateL-glutamate gamma-ligase (ADP-forming) (EC 6.3.2.17), encoded by 1105241.3.242_11_19.peg. MetaNetX MNXR82872.
- ATP + Formate + 5,6,7,8-Tetrahydrofolate -> 10-Formyltetrahydrofolate + ADP + phosphate in the cytosol. Formate-Tetrahydrofolate Ligase (EC 6.3.2.17), encoded by SAG0215_RS120035 or WP_000845309.1. MetaNetX MNXR2319.
- 10-Formyltetrahydrofolate + ATP + 4 L-glutamate -> 10-formyltetrahydrofolate-[Glu](5) + ADP + 3 H2O + H+ + phosphate in the cytosol. Folylpolyglutamate Synthetase (10Fthf) (EC 6.3.2.17), encoded by (WP_000222113.1 or SAG0215_RS120325) and SAG0215_RS120325. MetaNetX MNXR81305.
- H2O + 5,10-Methenyltetrahydrofolate <-> 10-Formyltetrahydrofolate + H+ in the cytosol. Methenyltetrahydrofolate Cyclohydrolase (EC 3.5.4.9), encoded by (WP_000845309.1 or SAG0215_RS120035) or (SAG0215_RS114095 and SAG0215_RS114095). Rhea 23703; KEGG R01655; MetaNetX MNXR101748.
- 5-Formiminotetrahydrofolate + L-glutamate <-> N-Formimidoyl-L-glutamate + H+ + 5,6,7,8-Tetrahydrofolate in the cytosol. Glutamate formiminotransferase (EC 2.1.2.5) @ Glutamate formyltransferase, encoded by SAG0215_RS113675 or fmt. MetaNetX MNXR32839.
- Glycine + NAD+ + 5,6,7,8-Tetrahydrofolate -> CO2 + 5,10-Methylenetetrahydrofolate + NADH + Ammonium in the cytosol. Glycine Cleavage System (EC 2.1.2.10), encoded by SAG0215_RS119175 or WP_000685111.1. MetaNetX MNXR83036.
- 5-Methyltetrahydrofolate + NADP+ <-> 2 H+ + 5,10-Methylenetetrahydrofolate + NADPH in the cytosol. methylenetetrahydrofolate reductase NADPH2 (EC 1.5.1.20), encoded by SAG0215_RS117950. MetaNetX MNXR3645.
- 5,10-Methylenetetrahydrofolate + NADP+ <-> 5,10-Methenyltetrahydrofolate + NADPH in the cytosol. Methylenetetrahydrofolate Dehydrogenase (NADP) (EC 1.5.1.5), encoded by SAG0215_RS114095 and SAG0215_RS114095. Rhea 22815; KEGG R01220; MetaNetX MNXR101749.
- 5-formyltetrahydrofolate(2-) + H+ <-> H2O + 5,10-Methenyltetrahydrofolate in the cytosol. aminomethyltransferase, encoded by SAG0215_RS119175 or WP_000685111.1. MetaNetX MNXR2272.
- N2-Formyl-N1-(5-phospho-D-ribosyl)glycinamide + 2 H+ + 5,6,7,8-Tetrahydrofolate <-> N1-(5-Phospho-D-ribosyl)glycinamide + H2O + 5,10-Methenyltetrahydrofolate in the cytosol. rxn03005, encoded by WP_000685111.1 or SAG0215_RS119175.
- 2-Amino-4-hydroxy-6-hydroxymethyl-7,8-dihydropteridine diphosphate + 4-Aminobenzoate -> Dihydropteroate + Diphosphate in the cytosol. dihydropteroate synthase (EC 2.5.1.15), encoded by 1105241.3.244.peg. MetaNetX MNXR69004.
- meso-2,6-Diaminoheptanedioate + H2O + NADP+ <-> H+ + L-2-Amino-6-oxopimelate + NADPH + Ammonium in the cytosol. Meso-diaminopimelate D-dehydrogenase (EC 1.4.1.16), encoded by WP_000200435.1. MetaNetX MNXR93769.
- 7,8-dihydroneopterin 3-triphosphate(4-) + H2O -> Dihydroneopterin monophosphate + H+ + Diphosphate in the cytosol. Dihydroneopterin triphosphate pyrophosphatase (EC 3.6.1.-), no gene assigned. MetaNetX MNXR1717.
- Dihydroneopterin monophosphate + H2O -> Dihydroneopterin + phosphate in the cytosol. Dihydroneopterin monophosphate dephosphorylase (EC 3.6.1.-), no gene assigned. MetaNetX MNXR1716.
- Dihydroneopterin -> 2-Amino-4-hydroxy-6-hydroxymethyl-7,8-dihydropteridine + glycolaldehyde in the cytosol. dihydroneopterin aldolase (EC 4.1.2.25), encoded by 1105241.3.245_7.peg. MetaNetX MNXR1567.
- 2-Amino-4-hydroxy-6-hydroxymethyl-7,8-dihydropteridine + ATP -> 2-Amino-4-hydroxy-6-hydroxymethyl-7,8-dihydropteridine diphosphate + AMP + H+ in the cytosol. 2-amino-4-hydroxy-6-hydroxymethyldihydropteridine diphosphokinase (EC 2.7.6.3), encoded by 1105241.3.246.peg. MetaNetX MNXR55638.
- 5-formyltetrahydrofolate(2-) + ATP -> ADP + 5,10-Methenyltetrahydrofolate + phosphate in the cytosol. 5-Formethyltetrahydrofolate Cyclo-Ligase (EC 6.3.3.2), encoded by WP_000412413.1 or SAG0215_RS117755. Rhea 10491; KEGG R02301; MetaNetX MNXR99668.
- GTP + H2O -> Formamidopyrimidine nucleoside triphosphate in the cytosol. GTP 7, 8-8, 9-Dihydrolase (EC 3.5.4.16), encoded by SAG0215_RS120320. MetaNetX MNXR2834.
- Formamidopyrimidine nucleoside triphosphate + H2O -> 2,5-Diaminopyrimidine nucleoside triphosphate + Formate + H+ in the cytosol. Formamidopyrimidine Nucleoside Triphosphate 7, 8-8, 9-Dihydrolase (EC 3.5.4.16), encoded by SAG0215_RS120320. MetaNetX MNXR85297.
- 2,5-Diaminopyrimidine nucleoside triphosphate -> 2,5-Diamino-6-(5-triphosphoryl-3,4-trihydroxy-2-oxopentyl)- amino-4-oxopyrimidine in the cytosol. GTP 7, 8-8, 9-Dihydrolase (EC 3.5.4.16), encoded by SAG0215_RS120320. MetaNetX MNXR74388.
- 7,8-dihydroneopterin 3-triphosphate(4-) + H2O -> 2,5-Diamino-6-(5-triphosphoryl-3,4-trihydroxy-2-oxopentyl)- amino-4-oxopyrimidine in the cytosol. 2-Amino-4-Hydroxy-6- (Erythro-1, 2, 3-Trihydroxypropyl) Dihydropteridine Triphosphate 7, 8-8, 9-Dihydrolase (EC 3.5.4.16), encoded by SAG0215_RS120320. MetaNetX MNXR74304.